Lactobacillus reuteri TD1 (Tjmoutinho/Lactobacillus): superpathway of chorismate metabolism
Organism: Limosilactobacillus reuteri TD1
3 reactions and 1 gene.
The model file names no subsystems; reactions are grouped by the subsystem or pathway that their identifiers have in BiGG, VMH, KEGG or MetaCyc, so a group may be only a fragment of its pathway.

- H2O + GTP => Formate + H+ + 7,8-Dihydroneopterin 3'-triphosphate in the cytosol. GTP 7,8-8,9-dihydrolase (EC 3.5.4.16), encoded by 1358027_._3_._peg_._1368.
- 1-4-Dihydroxy-2-naphthoate + Farnesylfarnesylgeraniol => CO2 + PPi + 2-Demethylmenaquinol 8 in the cytosol. 1,4-dihydroxy-2-naphthoate octaprenyltransferase (EC 2.5.1.74), no gene assigned.
- S-Adenosyl-L-methionine + 2-Demethylmenaquinol 8 => S-Adenosyl-homocysteine + H+ + Menaquinol 8 in the cytosol. S-adenosylmethione:2-demthylmenaquinole methyltransferase (menaquinone 8) (EC 2.1.1.163), no gene assigned.